Glyoxylate and dicarboxylate metabolism in Corallococcus coralloides (strain ATCC 25202 / DSM 2259 / NBRC 100086 / M2)
Subsystem of Path2Models BMID000000141142, a genome-scale metabolic model of Corallococcus coralloides (strain ATCC 25202 / DSM 2259 / NBRC 100086 / M2). It holds 25 reactions and 39 genes.
The model assigns no subsystems; reactions are grouped by the KEGG pathway of their KEGG reaction, so a group may be only a fragment of its pathway. Arrows are two-way because the pipeline did not curate directions.

1. isocitrate hydro-lyase (cis-aconitate-forming) (MNXR30609_i), EC 4.2.1.3
   H2O + cis-aconitate(3-) <-> isocitrate(3-)  (intracellular)
   Genes: COCOR_01253

2. isocitrate glyoxylate-lyase (succinate-forming) (MNXR31733_i), EC 4.1.3.1
   isocitrate(3-) <-> succinate(2-) + glyoxylate  (intracellular)
   Genes: COCOR_07035

3. L-Serine:glyoxylate aminotransferase (MNXR5465_i), EC 2.6.1.45
   L-serine + glyoxylate <-> glycine + 3-hydroxypyruvate  (intracellular)
   Genes: COCOR_07788 or COCOR_02630

4. 5,10-Methylenetetrahydrofolate:glycine hydroxymethyltransferase (MNXR2619_i), EC 2.1.2.1
   (6R)-5,10-methylenetetrahydrofolate + H2O + glycine <-> L-serine + (6S)-5,6,7,8-tetrahydrofolate  (intracellular)
   Genes: COCOR_02630 or COCOR_05003

5. 10-Formyltetrahydrofolate amidohydrolase (MNXR2317_i), EC 3.5.1.10
   H2O + 10-formyltetrahydrofolate(2-) <-> H(+) + formate + (6S)-5,6,7,8-tetrahydrofolate  (intracellular)
   Genes: COCOR_01524

6. Formate:NAD+ oxidoreductase (MNXR2200_i), EC 1.2.1.2
   formate + NAD(+) <-> NADH(2-) + CO(2)  (intracellular)
   Genes: COCOR_08024 or COCOR_08025 or COCOR_08026

7. glycine synthase (MNXR2758_i), EC 1.4.4.2, 1.8.1.4, 2.1.2.10
   glycine + (6S)-5,6,7,8-tetrahydrofolate + NAD(+) <-> NADH(2-) + CO(2) + NH4(+) + (6R)-5,10-methylenetetrahydrofolate  (intracellular)
   Genes: COCOR_05002 or COCOR_05003

8. (S)-malate:NAD+ oxidoreductase (MNXR3464_i), EC 1.1.1.299, 1.1.1.37, 1.1.1.38
   H(+) + NADH(2-) + oxaloacetate <-> NAD(+) + (S)-malate  (intracellular)
   Genes: COCOR_04502

9. acetyl-CoA:glyoxylate C-acetyltransferase (thioester-hydrolysing, carboxymethyl-forming) (MNXR3388_i), EC 2.3.3.9, 4.1.3.2
   H2O + acetyl-CoA(4-) + glyoxylate <-> H(+) + CoA + (S)-malate  (intracellular)
   Genes: COCOR_07034

10. Glycolate:NAD+ oxidoreductase (MNXR2759_i), EC 1.1.1.26, 1.1.1.29, 1.1.1.79
   H(+) + NADH(2-) + glyoxylate <-> glycolate + NAD(+)  (intracellular)
   Genes: COCOR_05120

11. Glycolate:oxygen 2-oxidoreductase (MNXR2764_i), EC 1.1.3.-, 1.1.3.15
   hydrogen peroxide + glyoxylate <-> glycolate + dioxygen  (intracellular)
   Genes: COCOR_05120

12. 2-Phosphoglycolate phosphohydrolase (MNXR4193_i), EC 3.1.3.18
   H2O + 2-phosphonatoglycolate(3-) <-> glycolate + phosphate  (intracellular)
   Genes: COCOR_00572 or COCOR_02265 or COCOR_07437

13. glycolate:NADP+ oxidoreductase (MNXR2760_i), EC 1.1.1.26, 1.1.1.79
   H(+) + NADPH + glyoxylate <-> glycolate + NADP(+)  (intracellular)
   Genes: COCOR_05120

14. glycolate:acceptor 2-oxidoreductase (MNXR56637_i), EC 1.1.99.14
   AH2 + glyoxylate <-> glycolate + an oxidized electron acceptor  (intracellular)
   Genes: COCOR_05120

15. hydrogen-peroxide:hydrogen-peroxide oxidoreductase (MNXR1045_i), EC 1.11.1.21, 1.11.1.6
   2 H2O + dioxygen <-> 2 hydrogen peroxide  (intracellular)
   Genes: COCOR_01058 or COCOR_03524 or COCOR_06739

16. D-Ribulose 1,5-bisphosphate oxygenase (MNXR13127_i), EC 4.1.1.-, 4.1.1.39
   2 H(+) + 3-phospho-D-glycerate + 2-phosphonatoglycolate(3-) <-> D-ribulose 1,5-bisphosphate(4-) + dioxygen  (intracellular)
   Genes: COCOR_00285 or COCOR_04345 or COCOR_05911

17. L-Glutamate:ammonia ligase (ADP-forming) (MNXR32767_i), EC 6.3.1.2
   H(+) + L-glutamine zwitterion + ADP + phosphate <-> NH4(+) + ATP + L-glutamate  (intracellular)
   Genes: COCOR_00825 or COCOR_06120 or COCOR_03648 or COCOR_04053

18. Glycine:2-oxoglutarate aminotransferase (MNXR33777_i), EC 2.6.1.4, 2.6.1.44
   2-oxoglutarate + glycine <-> glyoxylate + L-glutamate  (intracellular)
   Genes: COCOR_07788

19. citrate hydro-lyase (cis-aconitate-forming) (MNXR443_i), EC 4.2.1.3, 4.2.1.4
   H2O + cis-aconitate(3-) <-> citrate  (intracellular)
   Genes: COCOR_01253

20. acetyl-CoA:oxaloacetate C-acetyltransferase (thioester-hydrolysing) (MNXR1298_i), EC 2.3.3.1, 2.3.3.3, 4.1.3.7
   H2O + acetyl-CoA(4-) + oxaloacetate <-> H(+) + CoA + citrate  (intracellular)
   Genes: COCOR_04524 or COCOR_05901 or COCOR_07598

21. Acetyl-CoA:acetyl-CoA C-acetyltransferase (MNXR341_i), EC 2.3.1.16, 2.3.1.9
   CoA + acetoacetyl-CoA(4-) <-> 2 acetyl-CoA(4-)  (intracellular)
   Genes: COCOR_01714 or COCOR_02169 or COCOR_04192 or COCOR_06717

22. ATP:(R)-glycerate 3-phosphotransferase (MNXR2756_i), EC 2.7.1.31
   H(+) + 3-phospho-D-glycerate + ADP <-> D-glycerate + ATP  (intracellular)
   Genes: COCOR_06066

23. (R)-Methylmalonyl-CoA CoA-carbonylmutase (MNXR3604_i), EC 5.4.99.2
   succinyl-CoA(5-) <-> (R)-methylmalonyl-CoA(5-)  (intracellular)
   Genes: COCOR_06683 or COCOR_06684 or COCOR_06686

24. Propanoyl-CoA:carbon-dioxide ligase (ADP-forming) (MNXR4384_i), EC 6.4.1.3
   H(+) + (S)-methylmalonyl-CoA(5-) + ADP + phosphate <-> ATP + bicarbonate + propionyl-CoA(4-)  (intracellular)
   Genes: COCOR_01074

25. (3R)-3-Hydroxybutanoyl-CoA hydro-lyase (MNXR154_i), EC 1.1.1.36, 4.2.1.55
   H2O + crotonoyl-CoA(4-) <-> (R)-3-hydroxybutanoyl-CoA(4-)  (intracellular)
   Genes: COCOR_04186